One subsystem of Path2Models BMID000000141807, a genome-scale metabolic model of Methylobacterium sp. (strain 4-46): 25 reactions and 34 genes.
The model assigns no subsystems; reactions are grouped by the KEGG pathway of their KEGG reaction, so a group may be only a fragment of its pathway. Arrows are two-way because the pipeline did not curate directions.

1. CDP-diacylglycerol:L-serine 3-phosphatidyltransferase, EC 2.7.8.8
   H(+) + CMP + 3-sn-phosphatidyl-L-serine ⇌ a CDP-diacylglycerol + L-serine  (intracellular)
   Genes: M446_0693 or MetaCyc_GI2I_698_MONOMER
   KEGG R01800

2. CTP:phosphatidate cytidyltransferase, EC 2.7.7.41
   H(+) + diphosphate(3-) + a CDP-diacylglycerol ⇌ H(+) + a 1,2-diacylglycerol-3-phosphate + CTP(3-)  (intracellular)
   Genes: M446_0634 or MetaCyc_GI2I_639_MONOMER
   KEGG R01799

3. acyl-CoA:1-acyl-sn-glycerol-3-phosphate 2-O-acyltransferase, EC 2.3.1.51
   a 1,2-diacylglycerol-3-phosphate + CoA ⇌ 1-acyl-sn-glycerol 3-phosphate + acyl-CoA  (intracellular)
   Genes: M446_0953 or M446_3391
   KEGG R02241

4. acyl-CoA:sn-glycerol-3-phosphate 1-O-acyltransferase, EC 2.3.1.15
   CoA + 1-acyl-sn-glycerol 3-phosphate ⇌ acyl-CoA + sn-glycerol 3-phosphate(2-)  (intracellular)
   Genes: M446_4346 or M446_6229
   KEGG R00851

5. sn-Glycero-3-phosphoethanolamine glycerophosphohydrolase, EC 3.1.4.2, 3.1.4.46
   H2O + sn-glycero-3-phosphoethanolamine zwitterion ⇌ H(+) + ethanolamine + sn-glycerol 3-phosphate(2-)  (intracellular)
   Genes: M446_4745
   KEGG R01470

6. ethanolamine ammonia-lyase (acetaldehyde-forming), EC 4.3.1.7
   NH4(+) + acetaldehyde ⇌ ethanolamine  (intracellular)
   Genes: M446_0847 or M446_0848 or MetaCyc_GI2I_853_MONOMER or MetaCyc_GI2I_854_MONOMER
   KEGG R00749

7. L-1-phosphatidylethanolamine:L-serine phosphatidyltransferase, EC 2.7.8.29
   ethanolamine + 3-sn-phosphatidyl-L-serine ⇌ sn-glycero-3-phosphoethanolamine zwitterion + L-serine  (intracellular)
   Genes: M446_0692 or M446_4622
   KEGG R07376

8. 1-Acyl-sn-glycero-3-phosphoethanolamine aldehydohydrolase, EC 3.1.1.5
   H2O + 1-acyl-sn-glycero-3-phosphoethanolamine ⇌ H(+) + sn-glycero-3-phosphoethanolamine zwitterion + fatty acid anion  (intracellular)
   Genes: M446_0411
   KEGG R03416

9. L-2-Lysophosphatidylethanolamine aldehydohydrolase, EC 3.1.1.5
   H2O + 2-acyl-sn-glycero-3-phosphoethanolamine ⇌ sn-glycero-3-phosphoethanolamine zwitterion + fatty acid anion  (intracellular)
   Genes: M446_0411
   KEGG R03417

10. R02744, EC 3.1.1.5
   H2O + 2-acylglycerophosphocholine ⇌ H(+) + L-alpha-glycerophosphocholine + fatty acid anion  (intracellular)
   Genes: M446_0411
   KEGG R02744, R02747

11. 1-Acyl-sn-glycero-3-phosphocholine acylhydrolase, EC 3.1.1.4, 3.1.1.5
   H2O + 1-acylglycerophosphocholine ⇌ L-alpha-glycerophosphocholine + fatty acid anion  (intracellular)
   Genes: M446_0411
   KEGG R02746, R07291

12. sn-Glycero-3-phosphocholine glycerophosphohydrolase, EC 3.1.4.2, 3.1.4.46
   H2O + L-alpha-glycerophosphocholine ⇌ H(+) + sn-glycerol 3-phosphate(2-) + choline  (intracellular)
   Genes: M446_4745
   KEGG R01030

13. sn-Glycerol-3-phosphate:NAD+ 2-oxidoreductase, EC 1.1.1.261, 1.1.1.8, 1.1.1.94
   H(+) + NADH(2-) + glycerone phosphate ⇌ sn-glycerol 3-phosphate(2-) + NAD(+)  (intracellular)
   Genes: M446_4531 or MetaCyc_GI2I_1987_MONOMER
   KEGG R00842

14. sn-Glycerol-3-phosphate:NADP+ 2-oxidoreductase, EC 1.1.1.261, 1.1.1.94
   H(+) + NADPH + glycerone phosphate ⇌ NADP(+) + sn-glycerol 3-phosphate(2-)  (intracellular)
   Genes: M446_4531 or MetaCyc_GI2I_1987_MONOMER or MetaCyc_GI2I_4576_MONOMER
   KEGG R00844

15. sn-Glycerol-3-phosphate:(acceptor) 2-oxidoreductase, EC 1.1.5.3, 1.1.99.5
   H(+) + sn-glycerol 3-phosphate(2-) + FAD ⇌ H(+) + FADH2 + glycerone phosphate  (intracellular)
   Genes: M446_1975
   KEGG R00848

16. CDP-diacylglycerol:sn-glycerol-3-phosphate 3-phosphatidyltransferase, EC 2.7.8.5
   H(+) + CMP + 3-(3-sn-phosphatidyl)-sn-glycerol 1-phosphate ⇌ a CDP-diacylglycerol + sn-glycerol 3-phosphate(2-)  (intracellular)
   Genes: M446_2653 or M446_5163 or MetaCyc_GI2I_2674_MONOMER
   KEGG R01801

17. CDP-diacylglycerol phosphatidylhydrolase, EC 3.6.1.26
   H2O + a CDP-diacylglycerol ⇌ 2 H(+) + a 1,2-diacylglycerol-3-phosphate + CMP  (intracellular)
   Genes: M446_3349 or MetaCyc_GI2I_3377_MONOMER
   KEGG R01797

18. CDP-diacylglycerol:phosphatidylglycerol 3-phosphatidyltransferase, EC 2.7.8.-, 2.7.8.5
   H(+) + CMP + a cardiolipin ⇌ a CDP-diacylglycerol + sn-glycerol 3-phosphate(2-)  (intracellular)
   Genes: M446_1683
   KEGG R02030

19. R07390, EC 2.7.8.-
   alditol + a cardiolipin ⇌ 2 sn-glycerol 3-phosphate(2-)  (intracellular)
   Genes: M446_1683
   KEGG R07390

20. Phosphatidylglycerophosphate phosphohydrolase, EC 3.1.3.27
   H2O + 3-(3-sn-phosphatidyl)-sn-glycerol 1-phosphate ⇌ sn-glycerol 3-phosphate(2-) + phosphate  (intracellular)
   KEGG R02029

21. Phsophatidyl-L-serine carboxy-lyase, EC 4.1.1.65
   H(+) + 3-sn-phosphatidyl-L-serine ⇌ CO(2) + sn-glycero-3-phosphoethanolamine zwitterion  (intracellular)
   Genes: M446_0692 or M446_4622 or MetaCyc_GI2I_4667_MONOMER or MetaCyc_GI2I_697_MONOMER
   KEGG R02055

22. 2-Acyl-sn-glycero-3-phosphoethanolamine O-acyltransferase, EC 2.3.1.40
   2-acyl-sn-glycero-3-phosphoethanolamine + acyl-[acyl-carrier protein] ⇌ sn-glycero-3-phosphoethanolamine zwitterion + holo-[acyl-carrier protein]  (intracellular)
   Genes: M446_4578
   KEGG R04864

23. S-Adenosyl-L-methionine:phosphatidylethanolamine N-methyltransferase, EC 2.1.1.17
   H(+) + S-adenosyl-L-homocysteine + phosphatidyl-N-methylethanolamine ⇌ S-adenosyl-L-methionine + sn-glycero-3-phosphoethanolamine zwitterion  (intracellular)
   Genes: M446_2685 or M446_6272 or MetaCyc_GI2I_6348_MONOMER or MetaCyc_GI2I_2706_MONOMER or MetaCyc_GI2I_5172_MONOMER
   KEGG R02056

24. S-Adenosyl-L-methionine:phosphatidyl-N-dimethylethanolamine N-methyltransferase, EC 2.1.1.16, 2.1.1.71
   H(+) + a 1,2-diacyl-sn-glycero-3-phosphocholine + S-adenosyl-L-homocysteine ⇌ S-adenosyl-L-methionine + phosphatidyl-N,N-dimethylethanolamine  (intracellular)
   Genes: M446_2685 or M446_6272 or MetaCyc_GI2I_6348_MONOMER
   KEGG R01320

25. S-Adenosyl-L-methionine:phosphatidyl-N-methylethanolamine N-methyltransferase, EC 2.1.1.16, 2.1.1.71
   H(+) + S-adenosyl-L-homocysteine + phosphatidyl-N,N-dimethylethanolamine ⇌ S-adenosyl-L-methionine + phosphatidyl-N-methylethanolamine  (intracellular)
   Genes: M446_2685 or M446_6272 or MetaCyc_GI2I_6348_MONOMER
   KEGG R03424

Subsystem: Glycerophospholipid metabolism